Butanoate metabolism in Corynebacterium durum F0235
Subsystem of AGORA 1.03 Corynebacterium durum F0235, a genome-scale metabolic model of Corynebacterium durum F0235. It holds 3 reactions and 2 genes.

1. acyl-CoA dehydrogenase (butanoyl-CoA), EC 1.3.1.44, 1.3.1.9, 1.3.99.2
   crotonoyl-CoA(4-) + proton + Nicotinamide adenine dinucleotide - reduced <-> Butanoyl-CoA + Nicotinamide adenine dinucleotide  (cytosol)
   Genes: g.29106.CDS.1193

2. succinate-semialdehyde dehydrogenase (NAD), reversible
   Water + Nicotinamide adenine dinucleotide + Succinic semialdehyde <-> 2 proton + Nicotinamide adenine dinucleotide - reduced + Succinate  (cytosol)
   Genes: g.29106.CDS.597

3. succinate-semialdehyde dehydrogenase (NADP), reversible
   Water + Nicotinamide adenine dinucleotide phosphate + Succinic semialdehyde <-> 2 proton + Nicotinamide adenine dinucleotide phosphate - reduced + Succinate  (cytosol)
   Genes: g.29106.CDS.597

Genes: g.29106.CDS.1193, g.29106.CDS.597